AGORA2 Helicobacter pylori 908: genome-scale metabolic model of Helicobacter pylori 908 (version 2.01)
AGORA2 reconstructs the metabolism of human-associated microbes: drafts from KBase/ModelSEED refined with the DEMETER pipeline (Heinken et al. 2023, PMID 36658342).

The model has 1262 reactions, 1324 metabolites and 541 genes. Metabolites by compartment: cytoplasm 1110, extracellular 107, periplasm 107.
Reactions are grouped by the subsystem they have in other AGORA2 strains.

Subsystems (reactions, genes):
- Transport, periplasmatic: 208, 0
- Glycerophospholipid metabolism: 146, 34
- Exchange/demand reaction: 116, 102
- Fatty acid synthesis: 99, 6
- Nucleotide interconversion: 44, 26
- Cell wall biosynthesis: 34, 26
- Lipopolysaccharide biosynthesis: 31, 21
- Arginine and proline metabolism: 24, 32
- Folate metabolism: 23, 19
- Glycolysis/gluconeogenesis: 22, 21
- Xenobiotics metabolism: 22, 11
- Pentose phosphate pathway: 19, 22
- Ubiquinone and other terpenoid-quinone biosynthesis: 18, 0
- Peptide metabolism: 18, 2
- Valine, leucine, and isoleucine metabolism: 16, 7
- Citric acid cycle: 15, 13
- Glycine, serine, alanine, and threonine metabolism: 15, 23
- Methionine and cysteine metabolism: 15, 13
- NAD metabolism: 15, 12
- Terpenoid backbone biosynthesis: 14, 10
- Tryptophan metabolism: 13, 17
- Lysine metabolism: 13, 14
- Flavonoid, isoflavonoid, and polyphenol metabolism: 13, 8
- Purine catabolism: 12, 12
- Vitamin B12 metabolism: 12, 2
- Vitamin B6 metabolism: 11, 11
- Purine synthesis: 11, 6
- Miscellaneous: 11, 18
- Fatty acid oxidation: 10, 9
- Pyruvate metabolism: 10, 18
- Aminosugar metabolism: 10, 12
- CoA synthesis: 10, 12
- Vitamin B2 metabolism: 10, 10
- Pyrimidine synthesis: 9, 17
- Glutathione metabolism: 8, 5
- Alanine and aspartate metabolism: 8, 11
- Phenylalanine metabolism: 8, 13
- Heme synthesis: 8, 8
- Pyrimidine catabolism: 7, 6
- Biotin metabolism: 7, 11
- Respiration: 7, 6
- Propanoate metabolism: 7, 10
- Fructose and mannose metabolism: 7, 8
- Glutamate metabolism: 7, 11
- Urea cycle: 6, 9
- Thiamine metabolism: 6, 9
- Tyrosine metabolism: 5, 7
- Sulfur metabolism: 5, 7
- Pentose and glucuronate interconversions: 5, 6
- Nucleotide sugar metabolism: 4, 2
- Phenylpropanoid biosynthesis: 4, 2
- Galactose metabolism: 4, 9
- Cholesterol metabolism: 4, 3
- O-glycan degradation: 4, 1
- Vitamin A metabolism: 4, 5
- Beta-alanine metabolism: 3, 7
- N-glycan degradation: 3, 3
- Drug metabolism: 3, 2
- Bile acid metabolism: 3, 1
- Methane metabolism: 3, 2
- Histidine metabolism: 3, 4
- Inositol phosphate metabolism: 3, 4
- ROS detoxification: 3, 7
- Chlorocyclohexane and chlorobenzene degradation: 2, 1
- Zeatin biosynthesis: 2, 2
- Aminobenzoate degradation: 2, 2
- Nucleotide salvage pathway: 2, 3
- Atrazine degradation: 2, 2
- Oxidative phosphorylation: 2, 3
- Squalene and cholesterol synthesis: 2, 3
- tRNA Charging: 2, 3
- Glyoxylate and dicarboxylate metabolism: 2, 1
- Taurine and hypotaurine metabolism: 2, 4
- Histone phosphorylation: 2, 4
- Limonene and pinene degradation: 2, 2
- Unassigned: 2, 1
- Benzoate degradation: 1, 1
- Butanoate metabolism: 1, 1
- Carbon fixation pathways in prokaryotes: 1, 2
- Plant polysaccharide degradation: 1, 1
- Transport, extracellular: 1, 0
- C5-branched dibasic acid metabolism: 1, 2
- Geraniol degradation: 1, 2
- Tetrahydrobiopterin metabolism: 1, 1
- Sphingolipid metabolism: 1, 2
- Ascorbate and aldarate metabolism: 1, 1
- Naphthalene degradation: 1, 1
- Nitrogen metabolism: 1, 1
- Cyanoamino acid metabolism: 1, 2
- Starch and sucrose metabolism: 1, 1
- Selenoamino acid metabolism: 1, 1
- Others: 1, 2
- Bile acid synthesis: 1, 2
- Reactions with no subsystem: 1, 0